AGORA2 Streptococcus agalactiae BSU252: Reactions with no subsystem
Organism: Streptococcus agalactiae BSU252
13 reactions and 18 genes.

reaction | equation | compartment | EC | gene rule | PMID
ATP synthase (four protons for one ATP) | ADP [cytosol] + 4 H+ [extracellular space] + phosphate [cytosol] => ATP [cytosol] + H2O [cytosol] + 3 H+ [cytosol] | several | 3.6.3.14 | unknown gene and SAG0092_RS116905 and SAG0092_RS116910 and (WP_000068054.1 or SAG0092_RS116890) and unknown gene and SAG0092_RS116895 and unknown genes and SAG0092_RS116900 | -
cytochrome oxidase bd (ubiquinol-8: 2 protons) | 2 H+ [cytosol] + 0.5 O2 [cytosol] + Ubiquinol-8 [cytosol] => H2O [cytosol] + 2 H+ [extracellular space] + Ubiquinone-8 [cytosol] | several | 1.10.3.14 | 1105277.3.820.peg or 1105277.3.821.peg | -
flavin reductase (NAD) | H+ + NADH + Riboflavin => NAD+ + Reduced riboflavin | cytosol | 1.5.1.36, 1.5.1.41 | SAG0092_RS113420 | -
ferredoxin oxidoreductase | Reduced ferredoxin + NADP+ <=> Oxidized ferredoxin + H+ + NADPH | cytosol | 1.18.1.2 | WP_001044167.1 | -
hydrogenase (ubiquinone-8: 2 protons) | Hydrogen [cytosol] + 2 H+ [cytosol] + Ubiquinone-8 [cytosol] => 2 H+ [extracellular space] + Ubiquinol-8 [cytosol] | several | 1.12.99.6 | unknown genes and (SAG0092_RS116090 or WP_000151500.1) and unknown genes | -
NADH dehydrogenase (ubiquinone-8 ) | H+ + NADH + Ubiquinone-8 => NAD+ + Ubiquinol-8 | cytosol | 1.6.5.3 | SAG0092_RS116095 or QOR44_RS02615 or SAG0092_RS117420 or WP_000659009.1 | -
NADH dehydrogenase (ubiquinone-8 & 3.5 protons) | 4.5 H+ [cytosol] + NADH [cytosol] + Ubiquinone-8 [cytosol] => 3.5 H+ [extracellular space] + NAD+ [cytosol] + Ubiquinol-8 [cytosol] | several | 1.6.5.3 | nox or WP_000137253.1 | -
NADH dehydrogenase (demethylmenaquinone-8 & 2.8 protons) | 2-Demethylmenaquinone 8 [cytosol] + 3.8 H+ [cytosol] + NADH [cytosol] => 2-Demethylmenaquinol 8 [cytosol] + 2.8 H+ [extracellular space] + NAD+ [cytosol] | several | 1.6.5.3 | nox or WP_000137253.1 | -
NADH dehydrogenase (demethylmenaquinone-8 & 0 protons) | 2-Demethylmenaquinone 8 + H+ + NADH => 2-Demethylmenaquinol 8 + NAD+ | cytosol | 1.6.5.3 | SAG0092_RS116095 or QOR44_RS02615 or WP_000659009.1 or SAG0092_RS117420 | -
cytochrome oxidase bd (menaquinol-8: 2 protons) | 2 H+ [cytosol] + Menaquinol 8 [cytosol] + 0.5 O2 [cytosol] => H2O [cytosol] + 2 H+ [extracellular space] + Menaquinone 8 [cytosol] | several | 1.10.3.12 | 1105277.3.820.peg or 1105277.3.821.peg | -
NADH dehydrogenase (menaquinone-8 & 0 protons) | H+ + Menaquinone 8 + NADH => Menaquinol 8 + NAD+ | cytosol | 1.6.5.3 | SAG0092_RS116095 or QOR44_RS02615 or WP_000659009.1 or SAG0092_RS117420 | -
NADH dehydrogenase (menaquinone-8 & 2 protons) | 3 H+ [cytosol] + Menaquinone 8 [cytosol] + NADH [cytosol] => 2 H+ [extracellular space] + Menaquinol 8 [cytosol] + NAD+ [cytosol] | several | 1.6.5.3 | WP_000137253.1 or nox | -
bio1 | 0.0079397 10-Formyltetrahydrofolate + 0.0079397 2-Demethylmenaquinone 8 + 0.0079397 5-Methyltetrahydrofolate + 0.0079397 acyl carrier protein + 0.0018061 Peptidoglycan polymer (n subunits) + 0.0079397 Adenosylcobalamin + 0.0018061 Anteisoheptadecanoyllipoteichoic acid (n=24), linked, unsubstituted + 0.0018061 Anteisoheptadecanoyllipoteichoic acid (n=24), linked, N-acetyl-D-glucosamine + 0.0018061 Anteisoheptadecanoyllipoteichoic acid (n=24), linked, D-alanine substituted + 0.0018061 Anteisoheptadecanoyllipoteichoic acid (n=24), linked, glucose substituted + 0.26756 L-alanine + 0.0079397 S-Adenosyl-L-methionine + 0.1934 L-arginine + 0.14833 L-asparagine + 0.14833 L-aspartate + 41.2914 ATP + 0.0079397 calcium(2+) + 0.0079397 Chloride + 0.0085871 cardiolipin (tetraoctadecanoyl, n-C18:0) + 0.0085871 cardiolipin (14-methyl-hexadecanoyl, anteiso-C17) + 0.0085871 cardiolipin (15-methyl-hexadecanoyl, iso-C17) + 0.0079397 CoA + 0.0079397 Co2+ + 0.026124 CTP + 0.0079397 Cu2+ + 0.056954 L-cysteine + 0.017444 dATP + 0.009434 dCTP + 0.009434 dGTP + DNA replication + 0.017444 dTTP + 0.0079397 FAD + 0.0079397 Fe2+ + 0.0079397 Fe3+ + 0.261 L-glutamine + 0.261 L-glutamate + 0.40933 Glycine + 0.0018061 glycerol teichoic acid (n=45), linked, unsubstituted + 0.0018061 glycerol teichoic acid (n=45), linked, D-ala substituted + 0.0018061 glycerol teichoic acid (n=45), linked, glucose substituted + 0.0079397 Reduced glutathione + 0.042403 GTP + 41.257 H+ + 0.081948 L-histidine + 0.0018061 Isoheptadecanoyllipoteichoic acid (n=24), linked, unsubstituted + 0.0018061 Isoheptadecanoyllipoteichoic acid (n=24), linked, N-acetyl-D-glucosamine + 0.0018061 Isoheptadecanoyllipoteichoic acid (n=24), linked, D-alanine substituted + 0.0018061 Isoheptadecanoyllipoteichoic acid (n=24), linked, glucose substituted + 0.27043 L-isoleucine + 0.0079397 potassium + 0.34746 L-leucine + 0.3237 L-lysine + 0.1135 L-methionine + 0.0079397 magnesium + 0.0079397 Mn2+ + 0.0079397 Menaquinone 8 + 0.0079397 NAD+ + 0.0079397 NADP+ + 0.0085871 phosphatidylethanolamine (dioctadecanoyl, n-C18:0) + 0.0085871 Phosphatidylethanolamine (14-methyl-hexadecanoyl, anteiso-C17) + 0.0085871 Phosphatidylethanolamine (15-methyl-hexadecanoyl, iso-C17) + 0.0085871 Phosphatidylglycerol (dioctadecanoyl, n-C18:0) + 0.0085871 Phosphatidylglycerol (14-methyl-hexadecanoyl, anteiso-C17) + 0.0085871 Phosphatidylglycerol (15-methyl-hexadecanoyl, iso-C17) + 0.17619 L-phenylalanine + 0.0079397 Protoheme + 0.16103 L-proline + Protein biosynthesis + 0.0079397 Putrescine + 0.0079397 Pyridoxal 5-phosphate + 0.0079397 Ubiquinone-8 + 0.0079397 Riboflavin + RNA transcription + 0.21675 L-serine + 0.0079397 Siroheme + 0.0079397 sulfate + 0.0079397 Spermidine + 0.0018061 Stearoyllipoteichoic acid (n=24), linked, unsubstituted + 0.0018061 Stearoyllipoteichoic acid (n=24), linked, N-acetyl-D-glucosamine + 0.0018061 Stearoyllipoteichoic acid (n=24), linked, D-alanine substituted + 0.0018061 Stearoyllipoteichoic acid (n=24), linked, glucose substituted + 0.0018061 minor teichoic acid (acetylgalactosamine glucose phosphate, n=30) + 0.0079397 5,6,7,8-Tetrahydrofolate + 0.0079397 Thiamine diphosphate + 0.18684 L-threonine + 0.054496 L-tryptophan + 0.11104 L-tyrosine + 0.0018061 Undecaprenyl diphosphate + 0.028225 UTP + 0.30772 L-valine + 0.0079397 Zinc => 0.0072242 Peptidoglycan polymer (n-1 subunits) + 41.257 ADP + 0.0079397 apoprotein + Produced biomass + 0.0079397 Cobinamide + 0.0079397 5,6-Dimethylbenzimidazole + 45.354 H2O + 41.2491 phosphate + 0.1849 Diphosphate | cytosol | - | - | -

Genes: SAG0092_RS116905, SAG0092_RS116910, WP_000068054.1, SAG0092_RS116890, SAG0092_RS116895, SAG0092_RS116900, 1105277.3.820.peg, 1105277.3.821.peg, SAG0092_RS113420, WP_001044167.1, SAG0092_RS116090, WP_000151500.1, SAG0092_RS116095, QOR44_RS02615, WP_000659009.1, SAG0092_RS117420, nox, WP_000137253.1